purine ribonucleosides degradation in an organism or community that the file does not name
Subsystem of Borkfalkia_sp904373255_corn_gapFilled_adapted (ParkinsonLab/Chicken_microbiome), a genome-scale metabolic model of an organism or community that the file does not name. It holds 5 reactions and 2 genes.

reaction | equation | compartment | EC | gene rule | PMID
D-Ribose 1,5-phosphomutase | Ribose 1-phosphate <=> ribose-5-phosphate | cytosol | 5.4.2.2, 2.7.5.1 | k141_95_4513_5859 | -
Deoxyguanosine:orthophosphate ribosyltransferase | Phosphate + Deoxyguanosine <=> Guanine + deoxyribose-1-phosphate | cytosol | 2.4.2.2, 2.4.2.4 | k141_51_4453_3167 | -
deoxyuridine:orthophosphate 2-deoxy-D-ribosyltransferase | Phosphate + Deoxyuridine <=> Uracil + deoxyribose-1-phosphate | cytosol | 2.4.2.2, 2.4.2.4 | k141_51_4453_3167 | -
Deoxyinosine:orthophosphate ribosyltransferase | Phosphate + Deoxyinosine <=> HYXN + deoxyribose-1-phosphate | cytosol | 2.4.2.2, 2.4.2.4 | k141_51_4453_3167 | -
D-Ribose 1,5-phosphomutase | Ribose 1-phosphate <=> alpha-D-Ribose 5-phosphate | cytosol | 5.4.2.2, 2.7.5.1 | k141_95_4513_5859 | -

Genes: k141_95_4513_5859, k141_51_4453_3167